Arnold2014_WT_cold_Loopless_tpt1 (HAHerrmann/FluxSamplingCol0Fum2): methionine synthesis
Organism: Arabidopsis thaliana
6 reactions and 13 genes.

1. CTH synthase (CTHS_h), EC 2.5.1.48
   O-Phosphohomoserine + Cysteine -> Orthophosphate + Cystathionine  (chloroplast)
   Genes: MTO1 Closed in the default model.

2. CTH beta-lyase (CTHL_h), EC 4.4.1.8
   Cystathionine + H2O, water -> Homocysteine + Ammonia + Pyruvate  (chloroplast)
   Genes: 4*(CBL) Closed in the default model.

3. Met synthase (MetS_c), EC 2.1.1.14
   5-Methyltetrahydrofolate + Homocysteine -> 5,6,7,8-Tetrahydrofolate + Methionine  (cytosol)
   Genes: MS3 or ATMS1 or MS2 Closed in the default model.

4. Met adenosyltransferase (MetAdT_h), EC 2.5.1.6
   Methionine + H2O, water + Adenosine triphosphate -> Diphosphate, Pyrophosphate + Adenosylmethionine + Orthophosphate + H+, proton  (cytosol)
   Genes: SAM1 or MAT3

5. H-Cys S-Met-transf. (HCysMT_c), EC 2.1.1.10
   Adenosylmethionine + Homocysteine -> Methionine + Adenosylhomocysteine  (cytosol)
   Genes: HMT-1 or HMT2 or HMT3

6. aH-Cysase (Cysase_c), EC 3.3.1.1
   H2O, water + Adenosylhomocysteine <-> Homocysteine + Adenosine  (cytosol)
   Genes: SAHH2 or HOG1

Genes: MTO1, 4*, CBL, MS3, ATMS1, MS2, SAM1, MAT3, HMT-1, HMT2, HMT3, SAHH2, HOG1